Lachnobacterium_bovis_NK4B19_[LacbovNK4B19_FD]-draft (thh32/MiMiC2): icosapentaenoate biosynthesis II (6-desaturase, mammals)
Organism: Lachnobacterium bovis NK4B19
33 reactions.

reaction | equation | compartment | EC | gene rule | PMID
Butanoate:CoA ligase (AMP-forming) | ATP + CoA + Butyrate → PPi + H+ + AMP + Butyryl-CoA | cytosol | 6.2.1.3 | - | -
Palmitate:CoA ligase (AMP-forming) | ATP + CoA + Palmitate → PPi + H+ + AMP + Palmitoyl-CoA | cytosol | 6.2.1.3 | - | -
FACOAL140(ISO) | ATP + CoA + fa1 → PPi + AMP + fa1coa | cytosol | 6.2.1.3 | - | -
FACOAL150(anteiso) | ATP + CoA + fa4 → PPi + AMP + fa4coa | cytosol | 6.2.1.3 | - | -
FACOAL150(ISO) | ATP + CoA + fa3 → PPi + AMP + fa3coa | cytosol | 6.2.1.3 | - | -
FACOAL160(ISO) | ATP + CoA + fa6 → PPi + AMP + fa6coa | cytosol | 6.2.1.3 | - | -
FACOAL170(anteiso) | ATP + CoA + fa12 → PPi + AMP + fa12coa | cytosol | 6.2.1.3 | - | -
FACOAL170(ISO) | ATP + CoA + fa11 → PPi + AMP + fa11coa | cytosol | 6.2.1.3 | - | -
acyl-coenzyme A ligase | ATP + CoA + Myristic acid → PPi + H+ + AMP + Myristoyl-CoA | cytosol | 6.2.1.3 | - | -
fatty-acid-CoA ligase (decanoate transport via vectoral Co-A coupling) | ATP [cytosol] + CoA [cytosol] + H+ [extracellular space] + Decanoate [extracellular space] → PPi [cytosol] + 2 H+ [cytosol] + AMP [cytosol] + Decanoyl-CoA [cytosol] | several | 6.2.1.3 | - | -
fatty-acid-CoA ligase (dodecanoate transport via vectoral Co-A coupling) | ATP [cytosol] + CoA [cytosol] + H+ [extracellular space] + ddca [extracellular space] → PPi [cytosol] + 2 H+ [cytosol] + AMP [cytosol] + Lauroyl-CoA [cytosol] | several | 6.2.1.3 | - | -
fatty-acid-CoA ligase (tetradecanoate transport via vectoral Co-A coupling) | ATP [cytosol] + CoA [cytosol] + H+ [extracellular space] + Myristic acid [extracellular space] → PPi [cytosol] + 2 H+ [cytosol] + AMP [cytosol] + Myristoyl-CoA [cytosol] | several | 6.2.1.3 | - | -
fatty-acid-CoA ligase (tetradecenoate transport via vectoral Co-A coupling) | ATP [cytosol] + CoA [cytosol] + H+ [extracellular space] + tetradecenoate [extracellular space] → PPi [cytosol] + H+ [cytosol] + AMP [cytosol] + Tetradecenoyl-CoA [cytosol] | several | 6.2.1.3 | - | -
fatty-acid-CoA ligase (hexadecanoate transport via vectoral Co-A coupling) | ATP [cytosol] + CoA [cytosol] + H+ [extracellular space] + Palmitate [extracellular space] → PPi [cytosol] + 2 H+ [cytosol] + AMP [cytosol] + Palmitoyl-CoA [cytosol] | several | 6.2.1.3 | - | -
fatty-acid-CoA ligase (hexadecenoate transport via vectoral Co-A coupling) | ATP [cytosol] + CoA [cytosol] + H+ [extracellular space] + hexadecenoate [extracellular space] → PPi [cytosol] + H+ [cytosol] + AMP [cytosol] + Hexadecenoyl-CoA [cytosol] | several | 6.2.1.3 | - | -
fatty-acid-CoA ligase (octadecanoate transport via vectoral Co-A coupling) | ATP [cytosol] + CoA [cytosol] + H+ [extracellular space] + ocdca [extracellular space] → PPi [cytosol] + 2 H+ [cytosol] + AMP [cytosol] + strcoa [cytosol] | several | 6.2.1.3 | - | -
fatty-acid-CoA ligase (octadecenoate transport via vectoral Co-A coupling) | ATP [cytosol] + CoA [cytosol] + H+ [extracellular space] + octadecenoate [extracellular space] → PPi [cytosol] + H+ [cytosol] + AMP [cytosol] + Octadecenoyl-CoA [cytosol] | several | 6.2.1.3 | - | -
fatty-acid-CoA ligase (hexanoate transport via vectoral Co-A coupling) | ATP [cytosol] + CoA [cytosol] + H+ [extracellular space] + Hexanoate [extracellular space] → PPi [cytosol] + 2 H+ [cytosol] + AMP [cytosol] + Hexanoyl-CoA [cytosol] | several | 6.2.1.3 | - | -
fatty-acid-CoA ligase (octanoate transport via vectoral Co-A coupling) | ATP [cytosol] + CoA [cytosol] + H+ [extracellular space] + octanoate [extracellular space] → PPi [cytosol] + 2 H+ [cytosol] + AMP [cytosol] + Octanoyl-CoA [cytosol] | several | 6.2.1.3 | - | -
octanoyl-CoA ligase | ATP + CoA + octanoate → PPi + H+ + AMP + Octanoyl-CoA | cytosol | 6.2.1.3 | - | -
fatty-acid--CoA ligase (octadecynoate) | ATP + CoA + octadecynoate → PPi + AMP + Octadecynoyl-CoA | cytosol | 6.2.1.3 | - | -
acyl-coenzyme A ligase | ATP + CoA + ocdca → PPi + H+ + AMP + strcoa | cytosol | 6.2.1.3 | - | -
acyl-coenzyme A ligase | ATP + CoA + ddca → PPi + H+ + AMP + Lauroyl-CoA | cytosol | 6.2.1.3 | - | -
fatty-acid--CoA ligase (decanoate), peroxisomal | ATP + CoA + Decanoate → PPi + H+ + AMP + Decanoyl-CoA | cytosol | 6.2.1.3 | - | -
fatty-acid--CoA ligase (Iso-C16:1) | ATP + CoA + Fatty acid (Iso-C16:1) ⇌ PPi + H+ + AMP + Iso-C16:1 CoA | cytosol | 6.2.1.3 | - | -
fatty-acid--CoA ligase (anteiso-C17:1) | ATP + CoA + Fatty acid (Anteiso-C17:1) ⇌ PPi + H+ + AMP + Anteiso-C17:1 CoA | cytosol | 6.2.1.3 | - | -
fatty-acid--CoA ligase (Iso-C17:1) | ATP + CoA + Fatty acid (Iso-C17:1) ⇌ PPi + H+ + AMP + Iso-C17:1 CoA | cytosol | 6.2.1.3 | - | -
fatty-acid--CoA ligase (Iso-C14:0) | ATP + CoA + fa1 → PPi + AMP + Iso-C14:0 CoA | cytosol | 6.2.1.3 | - | -
fatty-acid--CoA ligase (anteiso-C15:0) | ATP + CoA + fa4 → PPi + AMP + Anteiso-C15:0 CoA | cytosol | 6.2.1.3 | - | -
fatty-acid--CoA ligase (Iso-C15:0) | ATP + CoA + fa3 → PPi + AMP + Iso-C15:0 CoA | cytosol | 6.2.1.3 | - | -
fatty-acid--CoA ligase (Iso-C16:0) | ATP + CoA + fa6 → PPi + AMP + Iso-C16:0 CoA | cytosol | 6.2.1.3 | - | -
fatty-acid--CoA ligase (Iso-C17:0) | ATP + CoA + fa11 → PPi + AMP + Iso-C17:0 CoA | cytosol | 6.2.1.3 | - | -
acyl coa transferase (c18:1(c9)) | ATP + CoA + Oleate → PPi + H+ + AMP + cis-octadec-9-enoyl-coa | cytosol | 6.2.1.3 | - | -